One subsystem of AGORA 1.03 Micrococcus luteus NCTC 2665, a genome-scale metabolic model of Micrococcus luteus NCTC 2665: 34 reactions and 20 genes.

1. 4-amino-4-deoxychorismate synthase, EC 2.6.1.85
   chorismate + L-glutamine => 4-amino-4-deoxychorismate + L-glutamate(1-)  (cytosol)
   Genes: 465515.4.peg.53 or 465515.4.peg.598

2. 4-aminobenzoate synthase, EC 4.1.3.38
   4-amino-4-deoxychorismate => 4-Aminobenzoate + H+ + pyruvate  (cytosol)
   Genes: 465515.4.peg.53 or 465515.4.peg.598

3. dihydropteroate synthase
   2-Amino-4-hydroxy-6-hydroxymethyl-7,8-dihydropteridine + 4-Aminobenzoate => Dihydropteroate + H2O  (cytosol)
   Genes: g.1629.peg.888

4. dihydrofolate synthase, EC 6.3.2.12, 6.3.2.17
   ATP + Dihydropteroate + L-glutamate(1-) => ADP + 7,8-Dihydrofolate + H+ + phosphate  (cytosol)
   Genes: 465515.4.peg.959

5. dihydrofolate reductase
   7,8-Dihydrofolate + NADP+ <=> Folate + NADPH  (cytosol)
   Genes: g.1629.peg.396

6. tetrahydrofolate NAD oxidoreductase
   2 NAD+ + 5,6,7,8-Tetrahydrofolate <=> Folate + H+ + 2 NADH  (cytosol)

7. Dihydrofolate Reductase, EC 1.5.1.3
   7,8-Dihydrofolate + H+ + NADPH <=> NADP+ + 5,6,7,8-Tetrahydrofolate  (cytosol)
   Genes: 465515.4.peg.1686

8. Folylpolyglutamate Synthetase
   ATP + 4 L-glutamate(1-) + 5,6,7,8-Tetrahydrofolate => pentaglutamyl folate (THF) + ADP + 3 H2O + H+ + phosphate  (cytosol)
   Genes: 465515.4.peg.959

9. TetrahydrofolateL-glutamate gamma-ligase (ADP-forming), EC 6.3.2.17
   ATP + L-glutamate(1-) + 5,6,7,8-Tetrahydrofolate => ADP + H+ + phosphate + Tetrahydrofolyl-[Glu](2)  (cytosol)
   Genes: g.1629.peg.2100 and g.1629.peg.2100

10. Formate-Tetrahydrofolate Ligase
   ATP + Formate + 5,6,7,8-Tetrahydrofolate => 10-Formyltetrahydrofolate + ADP + phosphate  (cytosol)

11. Folylpolyglutamate Synthetase (10Fthf)
   10-Formyltetrahydrofolate + ATP + 4 L-glutamate(1-) => 10-formyltetrahydrofolate-[Glu](5) + ADP + 3 H2O + H+ + phosphate  (cytosol)
   Genes: g.1629.peg.2100 and g.1629.peg.2100

12. formyltetrahydrofolate deformylase, EC 3.5.1.10
   10-Formyltetrahydrofolate + H2O => Formate + H+ + 5,6,7,8-Tetrahydrofolate  (cytosol)
   Genes: g.1629.peg.1172

13. Glutamate formiminotransferase (EC 2.1.2.5) @ Glutamate formyltransferase
   5-Formiminotetrahydrofolate + L-glutamate(1-) <=> N-Formimidoyl-L-glutamate + H+ + 5,6,7,8-Tetrahydrofolate  (cytosol)
   Genes: g.1629.peg.826

14. Glycine Cleavage System, EC 1.4.4.2, 1.8.1.4, 2.1.2.10
   Glycine + NAD+ + 5,6,7,8-Tetrahydrofolate => CO2 + 5,10-Methylenetetrahydrofolate + NADH + Ammonium  (cytosol)
   Genes: g.1629.peg.1367

15. methylenetetrahydrofolate reductase NADPH2
   5-Methyltetrahydrofolate + NADP+ <=> 2 H+ + 5,10-Methylenetetrahydrofolate + NADPH  (cytosol)

16. Methylenetetrahydrofolate Dehydrogenase (NADP), EC 1.5.1.5
   5,10-Methylenetetrahydrofolate + NADP+ <=> 5,10-Methenyltetrahydrofolate + NADPH  (cytosol)
   Genes: g.1629.peg.1129 and g.1629.peg.1129

17. aminomethyltransferase
   5-formyltetrahydrofolate(2-) + H+ <=> H2O + 5,10-Methenyltetrahydrofolate  (cytosol)
   Genes: g.1629.peg.1367

18. Formiminotetrahydrofolate Cyclodeaminase (Ec 4.3.1.4)
   5-Formiminotetrahydrofolate + 2 H+ <=> 5,10-Methenyltetrahydrofolate + Ammonium  (cytosol)
   Genes: g.1629.peg.403

19. Methenyltetrahydrofolate Cyclohydrolase, EC 1.5.1.15, 3.5.4.9
   H2O + 5,10-Methenyltetrahydrofolate <=> 10-Formyltetrahydrofolate + H+  (cytosol)
   Genes: g.1629.peg.1129 and g.1629.peg.1129

20. 5-Methyltetrahydrofolate:NAD+ Oxidoreductase / Ec:1.5.1.20
   5-Methyltetrahydrofolate + NAD+ <=> 2 H+ + 5,10-Methylenetetrahydrofolate + NADH  (cytosol)

21. dihydropteroate synthase, EC 2.5.1.15
   4-Aminobenzoate + 6-hydroxymethyl-dihydropterin pyrophosphate => Dihydropteroate + Diphosphate  (cytosol)
   Genes: 465515.4.peg.104

22. dihydropteroate synthase, EC 2.5.1.15
   2-Amino-4-hydroxy-6-hydroxymethyl-7,8-dihydropteridine diphosphate + 4-Aminobenzoate => Dihydropteroate + Diphosphate  (cytosol)
   Genes: g.1629.peg.888

23. Meso-diaminopimelate D-dehydrogenase
   meso-2,6-Diaminoheptanedioate + H2O + NADP+ <=> H+ + L-2-Amino-6-oxopimelate + NADPH + Ammonium  (cytosol)
   Genes: g.1629.peg.258

24. Dihydroneopterin triphosphate pyrophosphatase, EC 3.6.1.67
   7,8-dihydroneopterin 3-triphosphate(4-) + H2O => Dihydroneopterin monophosphate + H+ + Diphosphate  (cytosol)

25. Dihydroneopterin monophosphate dephosphorylase, EC 3.6.1, 3.6.1.-
   Dihydroneopterin monophosphate + H2O => Dihydroneopterin + phosphate  (cytosol)

26. dihydroneopterin aldolase
   Dihydroneopterin => 2-Amino-4-hydroxy-6-hydroxymethyl-7,8-dihydropteridine + glycolaldehyde  (cytosol)
   Genes: g.1629.peg.577

27. 2-amino-4-hydroxy-6-hydroxymethyldihydropteridine diphosphokinase
   2-Amino-4-hydroxy-6-hydroxymethyl-7,8-dihydropteridine + ATP => 2-Amino-4-hydroxy-6-hydroxymethyl-7,8-dihydropteridine diphosphate + AMP + H+  (cytosol)
   Genes: g.1629.peg.696

28. dihydroneopterin aldolase
   Dihydroneopterin => 6-hydroxymethyl dihydropterin + glycolaldehyde  (cytosol)
   Genes: 465515.4.peg.105

29. 6-hydroxymethyl-dihydropterin pyrophosphokinase, EC 2.7.6.3
   6-hydroxymethyl dihydropterin + ATP => 6-hydroxymethyl-dihydropterin pyrophosphate + AMP + H+  (cytosol)
   Genes: 465515.4.peg.106

30. 5-Formethyltetrahydrofolate Cyclo-Ligase, EC 6.3.3.2
   5-formyltetrahydrofolate(2-) + ATP => ADP + 5,10-Methenyltetrahydrofolate + phosphate  (cytosol)
   Genes: g.1629.peg.397

31. GTP 7, 8-8, 9-Dihydrolase, EC 3.5.4.16
   GTP + H2O => Formamidopyrimidine nucleoside triphosphate  (cytosol)
   Genes: g.1629.peg.877

32. Formamidopyrimidine Nucleoside Triphosphate 7, 8-8, 9-Dihydrolase, EC 3.5.4.16
   Formamidopyrimidine nucleoside triphosphate + H2O => 2,5-Diaminopyrimidine nucleoside triphosphate + Formate + H+  (cytosol)
   Genes: g.1629.peg.877

33. GTP 7, 8-8, 9-Dihydrolase, EC 3.5.4.16
   2,5-Diaminopyrimidine nucleoside triphosphate => 2,5-Diamino-6-(5-triphosphoryl-3,4-trihydroxy-2-oxopentyl)- amino-4-oxopyrimidine  (cytosol)
   Genes: g.1629.peg.877

34. 2-Amino-4-Hydroxy-6- (Erythro-1, 2, 3-Trihydroxypropyl) Dihydropteridine Triphosphate 7, 8-8, 9-Dihydrolase, EC 3.5.4.16
   7,8-dihydroneopterin 3-triphosphate(4-) + H2O => 2,5-Diamino-6-(5-triphosphoryl-3,4-trihydroxy-2-oxopentyl)- amino-4-oxopyrimidine  (cytosol)
   Genes: g.1629.peg.877

Genes: 465515.4.peg.53, 465515.4.peg.598, g.1629.peg.258, g.1629.peg.396, 465515.4.peg.1686, 465515.4.peg.959, g.1629.peg.577, 465515.4.peg.105, g.1629.peg.888, 465515.4.peg.104, g.1629.peg.1367, g.1629.peg.403, g.1629.peg.2100, g.1629.peg.397, g.1629.peg.1172, g.1629.peg.826, g.1629.peg.696, 465515.4.peg.106, g.1629.peg.1129, g.1629.peg.877

Subsystem: Folate metabolism